De Novo Triacylglycerol Biosynthesis TG(14:0/22:0/20:1(11Z)) (SMP0131929)

Organism: Mus musculus
Category: Metabolite Pathway / Metabolic

Description:
A triglyceride (TG, triacylglycerol, TAG, or triacylglyceride) is an ester derived from glycerol and three fatty acids. Triglycerides are the main constituents of body fat in humans and other animals, as well as vegetable fat. They are also present in the blood to enable the bidirectional transference of adipose fat and blood glucose from the liver, and are a major component of human skin oils. (Wikipedia) De novo biosynthesis of triglycerides is also known as the phosphatidic acid pathway, and it is mainly associated with the liver and adipose tissue. All membrane-localized enzymes are coloured dark green in the image. First, dihydroxyacetone phosphate (or glycerone phosphate) from glycolysis is used by the cytosolic enzyme glycerol-3-phosphate dehydrogenase [NAD(+)] to synthesize sn-glycerol 3-phosphate. Second, the mitochondrial outer membrane enzyme glycerol-3-phosphate acyltransferase esterifies an acyl-group to the sn-1 position of sn-glycerol 3-phosphate to form 1-acyl-sn-glycerol 3-phosphate (lysophosphatidic acid or LPA). The next three steps are localized to the endoplasmic reticulum membrane. The enzyme 1-acyl-sn-glycerol-3-phosphate acyltransferase converts LPA into phosphatidic acid (1,2-diacyl-sn-glycerol 3-phosphate) by esterifying an acyl-group to the sn-2 position of the glycerol backbone. Next, magnesium-dependent phosphatidate phosphatase catalyzes the conversion of phosphatidic acid into diacylglycerol. Last, the enzyme diacylglycerol O-acyltransferase synthesizes triacylglycerol from diacylglycerol and a fatty acyl-CoA.

Reactions among these elements:
1. Dihydroxyacetone phosphate + NADH => Glycerol 3-phosphate + NAD; catalysed by Glycerol-3-phosphate dehydrogenase [NAD(+)], cytoplasmic (Gpd1)
2. Tetradecanoyl-CoA  + Glycerol 3-phosphate => Coenzyme A + LysoPA(14:0/0:0); catalysed by Glycerol-3-phosphate acyltransferase (Gpam), glycerol-3-phosphate acyltransferase
3. LysoPA(14:0/0:0) + Docosanoyl-CoA => Coenzyme A + PA(14:0/22:0); catalysed by 1-Acyl-sn-glycerol-3-phosphate acyltransferase (Agpat2)
4. PA(14:0/22:0) + Water => DG(14:0/22:0/0:0) + Phosphate; catalysed by Phosphatidate phosphatase (Lpin1)
5. DG(14:0/22:0/0:0) + Gondoyl-CoA => TG(14:0/22:0/20:1(11Z)) + Coenzyme A; catalysed by Diacylglycerol O-acyltransferase

Proteins:
Glycerol-3-phosphate dehydrogenase [NAD(+)], cytoplasmic (Gpd1, P13707)

Metabolites:
Coenzyme A; DG(14:0/22:0/0:0); Dihydroxyacetone phosphate; Docosanoyl-CoA; Glycerol 3-phosphate; Gondoyl-CoA; Hydrogen Ion; LysoPA(14:0/0:0); NAD; NADH; PA(14:0/22:0); Phosphate; Tetradecanoyl-CoA ; TG(14:0/22:0/20:1(11Z)); Water

References:
PMID 3027100, PMID 3755721, PMID 3015943, PMID 1721057, PMID 16682971, PMID 16141072, PMID 9299423, PMID 14656967, PMID 15367102, PMID 11792863, PMID 11138012, PMID 9789033